Lysine biosynthesis in Actinoplanes missouriensis 431
Subsystem of KBase model GCF_000284295.1, a genome-scale metabolic model of Actinoplanes missouriensis 431. It holds 9 reactions and 9 genes.
The model file names no subsystems; reactions are grouped by the subsystem or pathway that their identifiers have in BiGG, VMH, KEGG or MetaCyc, so a group may be only a fragment of its pathway.

reaction | equation | compartment | EC | gene rule | PMID
rxn01972_c0: N6-Acetyl-LL-2,6-diaminoheptanedioate amidohydrolase | H2O + N-acetyl-LL-2,6-diaminopimelate <=> Acetate + LL-2,6-Diaminopimelate | cytosol | 3.5.1.47 | AMIS_RS17280 | -
rxn01974_c0: LL-2,6-Diaminoheptanedioate 2-epimerase | LL-2,6-Diaminopimelate <=> meso-2,6-Diaminopimelate | cytosol | 5.1.1.7 | AMIS_RS34000 | -
rxn02011_c0: UDP-N-acetylmuramoyl-L-alanyl-D-glutamate:(L)-meso-2,6-diaminoheptanedioate gamma-ligase (ADP-forming) | ATP + meso-2,6-Diaminopimelate + UDP-N-acetylmuramoyl-L-alanyl-D-glutamate => ADP + Phosphate + H+ + UDP-N-acetylmuramoyl-L-alanyl-D-gamma-glutamyl-meso-2-6-diaminopimelate | cytosol | 6.3.2.13 | AMIS_RS07650 | -
rxn03164_c0: UDP-N-acetylmuramoyl-L-alanyl-D-glutamyl-meso-2,6-diaminoheptanedioate:D-alanyl-D-alanine ligase(ADP-forming) | ATP + Ala-Ala + UDP-N-acetylmuramoyl-L-alanyl-D-gamma-glutamyl-meso-2-6-diaminopimelate => ADP + Phosphate + H+ + UDP-N-acetylmuramoyl-L-alanyl-D-glutamyl-6-carboxy-L-lysyl-D-alanyl- D-alanine | cytosol | 6.3.2.10, 6.3.2.15 | - | -
rxn00313_c0: meso-2,6-diaminoheptanedioate carboxy-lyase (L-lysine-forming) | H+ + meso-2,6-Diaminopimelate => CO2 + L-Lysine | cytosol | 4.1.1.20 | AMIS_RS09265 and AMIS_RS35645 and AMIS_RS20600 | -
rxn01973_c0: N-Succinyl-LL-2,6-diaminoheptanedioate amidohydrolase | H2O + N-Succinyl-L-2,6-diaminopimelate <=> Succinate + LL-2,6-Diaminopimelate | cytosol | 3.5.1.18 | AMIS_RS36285 and AMIS_RS30280 | -
rxn03012_c0: rxn03012 | L-2-Amino-6-oxopimelate => H2O + H+ + tetrahydrodipicolinate | cytosol | 3.5.99.- | - | -
rxn03031_c0: Succinyl-CoA:2,3,4,5-tetrahydropyridine-2,6-dicarboxylate N-succinyltransferase | CoA + N-Succinyl-L-2-amino-6-oxopimelate => H2O + Succinyl-CoA + tetrahydrodipicolinate | cytosol | 2.3.1.117 | AMIS_RS36290 | -
rxn02929_c0: 2,3,4,5-Tetrahydrodipicolinate:NADP+ oxidoreductase | NADPH + H+ + Dihydrodipicolinate => NADP + tetrahydrodipicolinate | cytosol | 1.3.1.26 | - | -